One subsystem of blankName (saracardoso/Metabolic_Models), a genome-scale metabolic model of Homo sapiens: 1497 reactions.

- H+ [extracellular] + inositol-1-phosphate [extracellular] -> H+ [cytosol] + inositol-1-phosphate [cytosol]. Transport of Myo-Inositol 1-Phosphate, Proton Symport, no gene assigned. PMID 8145081. Closed in the default model.
Boundary reactions, extracellular, closed by default: benzo[a]pyrene; naphthalene; aflatoxin B1; trichloroethene; bromobenzene; 7,12-dimethylbenz[a]anthracene; 4-(n-nitrosomethylamino)-1-(3-pyridyl)-1-butanone; 1-nitronaphthalene; 1,1-dichloroethylene; 1,2-dibromoethane; chylomicron; SMCFA-blood-pool; heptylic acid; nonanoic acid; undecylic acid; NEFA blood pool in; VLDL; chylomicron remnant; VLDL remnant; HDL remnant; NEFA blood pool out; phospholipids extracellular pool; PNP; thiamin-PPP; dihydroneopterin; heparan sulfate proteoglycan; hyaluronan biosynthesis, precursor 1; disialyl-T antigen; LPL; ADP-ribose; gamma-tocotrienol; ITP; dITP; chitin-component; 1-organyl-2-lyso-sn-glycero-3-phosphocholine; 10-formyl-THF; 10-formyl-THF-glu(5); 10-formyl-THF-glu(6); 10-formyl-THF-glu(7); fatty acid pool; 24R,25-dihyoxyvitamin D2; (24R)-24,25-dihydroxycalciol; 4-nitrocatechol; 4-hydroxy-tolbutamide; 4-nitrophenyl-sulfate; 5alpha-dihydrotestosterone-glucuronide; 5alpha-dihydrotestosterone-sulfate; 6beta-hydroxytestosterone; hexaglutamyl-folate(THF); heptaglutamyl-folate(THF); type III A glycolipid; type IIIAb; N-acetylglucosamine; acetylcholine; sialyl(1,3)-sialyl(2,6)-galactosylgloboside; sialyl(2,3)-sialyl(2,6)-galactosylgloboside; 3,8-LD1; disialylgalactosylgloboside; VI3NeuAc-nLc6Cer; 1-alkyl-2-lysoglycerol-3-phosphocholine; antipyrine; alpha-pinene-oxide; (+)-alpha-pinene; bilirubin-monoglucuronoside; coumarin; digalactosylceramidesulfate; edaravone; deoxyribose; aflatoxin B1-exo-8,9-epoxide; ebastine; hydroxylated-ebastine; 16-glucuronide-estriol; estrone-glucuronide; III3Fuc-nLc6Cer; glycolipid; fucacgalfucgalacglcgalgluside heparan sulfate; IV3NeuAc,III3Fuc-nLc4Cer; IV3Neu5Ac,III4Fuc-Lc4Cer; fucfuc132galacglcgal14acglcgalgluside heparan sulfate; fucfucfucgalacglc13galacglcgal14acglcgalgluside heparan sulfate; fucfucfucgalacglcgal14acglcgalgluside heparan sulfate; lacto-N-fucopentaosyl-III-ceramide; fucgalfucgalacglcgalgluside heparan sulfate; fucosyl-galactosylgloboside; gal-glcnac-gal-globoside; galfuc12gal14acglcgalgluside heparan sulfate; galfucgalacglcgal14acglcgalgluside heparan sulfate; galgalfucfucgalacglcgalacglcgal14acglcgalgluside heparan sulfate; galgalgalthcrm heparan sulfate; GD1beta; (5-L-glutamyl)-L-amino acid; GP1c; GP1calpha; GT1a; guanine; 4-hydroxy-17beta-estradiol; umbelliferone; 6-hydroxypaclitaxel; IDP; leukotriene A4; maltotriose; 3-mercaptolactate-cysteine-disulfide; nifedipine; hydroxy-nifedipine; 9-O-acetylated-GT3; hydroxide; (1R,2S)-naphthalene 1,2-oxide; [protein]-L-lysine; perillyl alcohol; sphingosylphosphorylcholine; starch structure 1; starch structure 2; D-tagatose; paclitaxel; tolbutamide; trehalose; 3,5,3-triiodothyronine-4-sulfate; testosterone glucuronide; testosterone sulfate; tyramine-O-sulfate; 14-hydroxytetradecanoic acid; 16-hydroxyhexadecanoic acid; 19-hydroxytestosterone; galactosylglycerol; maltodecaose; phenylacetylglycine; XTP; itaconate; ADP-glucose; ADP-mannose; hyodeoxycholate; glycodeoxycholate; 4-nitrophenyl-phosphate; 5-L-gamma-glutamyl; agmatine; G00022; G00086; N-acetyl-D-mannosamine; spermine dialdehyde; G00040; G00079; G00083; V3(NeuAc)2-Gb5Cer; n5m2masn; glcnac-alpha-1,4-core 2; eumelanin; core 5; core 7; core 8; 4-hydroxyretinoic acid.
Boundary reactions, extracellular, closed by default: dolichol; albumin; Fatty Acid 9-Cis-Retinol; (4Z,7Z,10Z,13Z,16Z)-DPA; Ley Glycolipid; Leb Glycolipid; glycogenin G4G7; Glycogen, Structure 4 (Glycogenin-1,6-{2[1,4-Glc], [1,4-Glc]}); Glycogen, Structure 5 (Glycogenin-2[1,4-Glc]); (6Z,9Z)-octadecadienoic acid; 2-lysolecithin pool; (6Z,9Z,12Z,15Z,18Z,21Z)-THA; (9Z,12Z,15Z,18Z)-TTA; cholesterol-ester pool; cholest-5-ene-3beta,7alpha,24(S)-triol; cholest-5-ene-3beta,7alpha,25-triol; cholest-5-ene-3beta,7alpha,27-triol; 6-[(1S,2R)-1,2-dihydroxy-3-triphosphooxypropyl]-7,8-dihydropterin; dGMP; dGTP; glycerone; dTMP; dTTP; isomaltose; 3-keto-beta-D-galactose; lactose-6-phosphate; gamma-glutamyl-beta-cyanoalanine; gamma-glutamyl-3-aminopropiononitrile; prostaglandin H2; prostaglandin I2; dTDP; L-3-cyanoalanine; antichymotrypsin; antitrypsin; fibrinogen; haptoglobin; plasminogen; prothrombin; MAM00186s; chitobiose; prostaglandin B1; prostaglandin C1; prostaglandin C2; prostaglandin G2; malonyl-CoA; eicosanoyl-CoA; CoA; 3-oxodocosanoyl-CoA; spermine monoaldehyde; spermidine monoaldehyde 2; spermidine dialdehyde; spermidine monoaldehyde 1; maltopentaose; beta-casomorphin; beta-casomorphin (1-6); neocasomorphin; neocasomorphin (1-5); apelin-13; apelin-(1-12); maltoheptaose; maltononaose; 2,3-cyclic-UMP; 3-UMP; kinetensin; kinetensin 1-7; kinetensin 1-8; neuromedin N; neuromedin N(1-4); kinetensin 1-3; kinetensin 4-8; N-acetyl-seryl-aspartyl-lysyl-proline; N-acetyl-seryl-aspartate; lysyl-proline; UDP-galactose; D-galactosyl-N-acylsphingosine; alloxan; alpha-CEHC-glucuronide; 3-carboxy-alpha-chromanol; Sebacoyl Carnitine; Malonyl Carnitine; Succinyl Carnitine; Adipoyl Carnitine; Suberyl Carnitine; Lauroyl Carnitine; Docosanedioicacid; Tetradecadienoyl Carnitine; D-alanyl-D-alanine; Beta-Glucans; Beta Glucan-Glycocholate Complex; Beta Glucan-Taurocholic Acid Complex; Beta Glucan-Taurodeoxycholic Acid Complex; Glycyl-Glycine; Gums; Guar Gum-Deoxyxholic Acid Complex; Guar Gum-Glycocholate Complex; Guar Gum-Taurocholic Acid Complex; Leucyl-Glycine; Leucylleucine; Pectin; Pectin-Deoxycholic Acid Complex; Pectin-Glycocholate Complex; Pectin-Taurocholic Acid Complex; Psyllium; Psillium-Glycocholic Acid Complex; Psyllium-Taurocholic Acid Complex; Psyllium-Taurodeoxycholic Acid Complex; S-Sulfo-L-Cysteine; dephospho-CoA; hypotaurine; phosphopantetheine; 5-methylthioadenosine; N-carbamoyl-L-aspartate; 3-ureidopropionate; xanthosine-5-phosphate; orotidine-5-phosphate; (6Z,9Z)-octadecadienoylcarnitine; 3-Methyl-Thio-Propionate; 21-hydroxypregnenolone; 2-oxoadipate; 3-ureidoisobutyrate; dihydrothymine; 5(S)-HPETE; Acetyl-L-Lysine; Acetyl-Threonine; 2-Hydroxyadipic Acid; 19-Hydroxyandrost-4-Ene-3,17-Dione; biliverdin; N-acetylmethionine; lipoxin B4; N-acetyl-L-alanine; N-acetyl-L-asparagine; 5,12,20-TriHETE; (9E)-octadecenoylcarnitine; N-formimino-L-glutamate; homocarnosine; 20-COOH-LTB4; 20-OH-LTB4; inositol-1-phosphate; N-acetyl-L-aspartate; N-(omega)-hydroxyarginine; saccharopine; Cia-5,8, Tetradecadienoic Acid; threonate; Acetyl Isoleucine (Chemspider Id: 9964364); N-Acetylleucine; Acetylhomoserine; Phenylacetylglycine_phacgly; N-acetyl-L-glutamate; Glycerol 2-Phosphate; L-cysteate.
Boundary reactions, extracellular, closed by default: OAA; Phenyllactate; (9E)-tetradecenoic acid; P-Cresol; P-Cresol Sulfate; Alanyl-Arginyl-Cysteine; Alanyl-Asparaginyl-Leucine; Alanyl-Glycyl-Lysine; Alanyl-Histidyl-Alanine; Alanyl-Lysine-Threonine; Arginyl-Alanyl-Alanine; Arginyl-Alanine-Phenylalanine; Arginyl-Alanyl-Threonine; Arginyl-Arginine; Arginyl-Arginyl-Lysine; Arginyl-Arginyl-Metheonine; Arginyl-Cystinyl-Glycine; Arginyl-Cystinyl-Serine; Arginyl-Glutamyl-Glutamate; Arginyl-Glutamyl-Proline; Arginyl-Glycyl-Glycine; Arginyl-Histidyl-Threonine; Arginyl-Leucyl-Phenylalanine; Arginyl-Lysyl-Aspartate; Arginyl-Phenylalanine-Arginine; Arginyl-Prolyl-Methionine; Arginyl-Prolyl-Threonine; Arginyl-Seryl-Serine; Argtyrval; Arginyl-Valyl-Cysteine; Arginyl-Valyl-Tryptophan; Asparaginyl-Asparaginyl-Arginine; Asparaginyl-Cysteinyl-Cysteine; Asparaginyl-Methionyl-Proline; Asparaginyl-Phenylalanyl-Aspartate; Asparaginyl-Phenylalanyl-Cysteine; Asparaginyl-Tyrosyl-Glycine; Asparaginyl-Tyrosyl-Phenylalanine; Asparaginyl-Tyrosyl-Threonine; Asparaginyl-Alanyl-Arginine; Aspartyl-Asparaginyl-Glutamate; Aspartyl-Glutamate; Aspartyl-Glutamyl-Proline; Aspartyl-Glutamyl-Tryptophan; Aspartyl-Histidyl-Cysteine; Aspartyl-Histidyl-Proline; Aspartyl-Lysyl-Glutamate; Aspartyl-Lysyl-Histidine; Aspartyl-Methionyl-Aspartate; Aspartyl-Prolyl-Lysine; Aspartyl-Valyl-Asparagine; Cystyl-Asparaginyl-Methionine; Cystyl-Aspartyl-Phenylalanine; Cystyl-Cysteine; Cystyl-Glutaminyl-Methionine; Cystyl-Glutamyl-Histidine; Cystyl-Glutamyl-Tryptophan; Cystyl-Leucyl-Threonine; Cystyl-Seryl-Methionine; Cystyl-Tyrosyl-Asparagine; Glutaminyl-Asparaginyl-Glutamine; Glutaminyl-Histidyl-Histidine; Glutaminyl-Histidyl-Lysine; Glutaminyl-Lysyl-Lysine; Glutaminyl-Lysyl-Tryptophan; Glutaminyl-Prolyl-Glutamate; Glutaminyl-Tryptophanyl-Glutamate; Glutaminyl-Tyrosyl-Leucine; Glutaminyl-Arginyl-Leucine; Glutaminyl-Asparaginyl-Leucine; Glutamyl-Glutamate; Glutamyl-Isoleucyl-Lysine; Glutamyl-Leucine; Glutamyl-Methionine; Glutamyl-Methioninyl-Histidine; Glutamyl-Threonine; Glutamyl-Threonyl-Lysine; Glutamyl-Tryptophanyl-Alanine; Glycyl-Histidyl-Lysine; Glycyl-Lysyl-Cysteine; Glycyl-Lysyl-Phenylalanine; Glycyl-Tyrosyl-Lysine; Histidyl-Arginyl-Cysteine; Histidyl-Arginyl-Serine; Histidyl-Aspartate; Histidyl-Cystyl-Cysteine; Histidyl-Glutaminyl-Alanine; Histidyl-Glutamate; Histidyl-Glutamyl-Glutamine; Histidyl-Lysyl-Lysine; Histidyl-Histidyl-Lysine; Histidyl-Lysyl-Alanine; Histidyl-Lysyl-Glutamate; Histidyl-Lysyl-Isoleucine; Histidyl-Lysyl-Threonine; Histidyl-Lysyl-Valine; Histidyl-Methionine; Histidyl-Methionyl-Glutamine; Histidyl-Phenylalanyl-Arginine; Histidyl-Prolyl-Lysine; Histidyl-Tryptophanyl-Histidine; Isoleucyl-Arginyl-Isoleucine; Isoleucyl-Asparaginyl-Histidine; Isolecyl-Aspartate; Isolecyl-Glutaminyl-Glutamate; Isolecyl-Prolyl-Lysine; Isolecyl-Seryl-Arginine; Isolecyl-Tryptophanyl-Tyrosine; Leucyl-Alanyl-Arginine; Leucyl-Asparaginyl-Aspartate; Leucyl-Aspartyl-Lysine; Leucyl-Leucyl-Tryptophan; Leucyl-Proline; Leucyl-Prolyl-Arginine; Leucyl-Seryl-Tryptophan; Leucyl-Tryptophan; Leucyl-Tryptophanyl-Arginine; Leucyl-Tyrosyl-Tyrosine; Leucyl-Valine; Lysyl-Arginyl-Leucine; Lysyl-Cysteinyl-Histidine; Lysyl-Glutaminyl-Phenylalanine; Lysyl-Glutamyl-Glutamate; Lysyl-Lysyl-Lysine; Lysyl-Phenylalanyl-Isoleucine; Lysyl-Tryptophanyl-Arginine; Lysyl-Tyrosyl-Isoleucine; Lysyl-Valyl-Phenylalanine; Lysyl-Valyl-Tryptophan; Methionyl-Arginyl-Leucine; Methionyl-Asparaginyl-Tyrosine; Methionyl-Glutaminyl-Tyrosine; Methionyl-Glycyl-Arginine; Methionyl-Histidyl-Lysine; Methionyl-Methionyl-Isoleucine; Methionyl-Phenylalanyl-Arginine; Methionyl-Tryptophanyl-Phenylalanine; Phenylalanyl-Asparaginyl-Methionine; Phenylalanyl-Aspartate; Phenylalanyl-Glutaminyl-Phenylalanine; Phenylalanyl-Leucine; Phenylalanyl-Leucyl-Aspartate; Phenylalanyl-Leucyl-Histidine; Phenylalanyl-Lysyl-Alanine; Phenylalanyl-Lysyl-Proline; Phenylalanyl-Phenylalanine; Phenylalanyl-Phenylalaninyl-Asparagine; Phenylalanyl-Phenylalaninyl-Threonine; Phenylalanyl-Prolyl-Arginine; Phenylalanyl-Seryl-Tryptophan.
Boundary reactions, extracellular, closed by default: Phenylalanyl-Threonyl-Lysine; Phenylalanyl-Tryptophanyl-Leucine; Phenylalanyl-Tyrosine; Phenylalanyl-Tyrosinyl-Glutamine; Phenylalanyl-Tyrosinyl-Lysine; Prolyl-Arginyl-Aspartate; Prolyl-Arginyl-Cysteine; Prolyl-Asparaginyl-Cysteine; Prolyl-Cysteine; Prolyl-Glutaminyl-Proline; Prolyl-Glutamatsyl-Lysine; Prolyl-Histidine; Prolyl-Histidyl-Tyrosine; Prolyl-Leucyl-Arginine; Prolyl-Lysyl-Proline; Prolyl-Phenylalanine; Prolyl-Prolyl-Arginine; Prolyl-Prolyl-Proline; Prolyl-Tryptophanyl-Lysine; Prolyl-Tryptophanyl-Threonine; Prolyl-Valyl-Glutamine; Seryl-Arginyl-Alanine; Seryl-Arginyl-Tryptophan; Seryl-Cysteinyl-Arginine; Seryl-Glycyl-Glutamate; Seryl-Lysyl-Histidine; Seryl-Phenylalanyl-Lysine; Seryl-Tryptophanyl-Histidine; Threonyl-Arginyl-Tyrosine; Threonyl-Asparaginyl-Tyrosine; Threonyl-Glutaminyl-Glutamate; Threonyl-Glutaminyl-Tyrosine; Threonyl-Histidinyl-Histidine; Threonyl-Isoleucyl-Arginine; Threonyl-Methionyl-Arginine; Threonyl-Phenylalanyl-Arginine; Threonyl-Seryl-Arginine; Threonyl-Threonyl-Arginine; Threonyl-Tyrosyl-Methionine; Tryptophanyl-Alanyl-Proline; Tryptophanyl-Arginyl-Alanine; Tryptophanyl-Aspartyl-Aspartate; Tryptophanyl-Glutaminyl-Glutamine; Tryptophanyl-Glutamyl-Glycine; Tryptophanyl-Glutamyl-Leucine; Tryptophanyl-Glutamyl-Proline; Tryptophanyl-Glutamyl-Tyrosine; Tryptophanyl-Glycyl-Leucine; Tryptophanyl-Glycyl-Phenylalanine; Tryptophanyl-Glycyl-Valine; Tryptophanyl-Histidyl-Methionine; Tryptophanyl-Isoleucyl-Lysine; Tryptophanyl-Isoleucyl-Tryptophan; Tryptophanyl-Leucyl-Valine; Tryptophanyl-Lysine; Tryptophanyl-Methionyl-Arginine; Tryptophanyl-Methionyl-Valine; Tryptophanyl-Phenylalanine; Tryptophanyl-Prolyl-Glycine; Tryptophanyl-Prolyl-Leucine; Tryptophanyl-Prolyl-Valine; Tryptophanyl-Seryl-Tyrosine; Tryptophanyl-Threonyl-Glutamate; Tryptophanyl-Threonyl-Isoleucine; Tryptophanyl-Threonyl-Tyrosine; Tryptophanyl-Tyrosyl-Glutamine; Tryptophanyl-Tyrosyl-Tyrosine; Tryptophanyl-Valyl-Aspartate; Tyrosyl-Alanine; Tyrosyl-Alaninyl-Phenylalanine; Tyrosyl-Arginyl-Glutamate; Tyrosyl-Arginyl-Serine; Tyrosyl-Aspartyl-Arginine; Tyrosyl-Cysteinyl-Glycine; Tyrosyl-Cysteinyl-Threonine; Tyrosyl-Glutamate; Tyrosyl-Leucyl-Arginine; Tyrosyl-Phenylalanyl-Tyrosine; Tyrosyl-Threonine; Tyrosyl-Tryptophanyl-Phenylalanine; Tyrosyl-Tyrosine; Tyrosyl-Valyl-Methionine; Valyl-Arginyl-Glycine; Valyl-Histidyl-Asparagine; Valyl-Leucyl-Phenylalanine; Valyl-Lysyl-Tyrosine; Valyl-Phenylalanyl-Arginine; Valyl-Prolyl-Tryptophan; Valyl-Seryl-Arginine; Valyl-Tryptophanyl-Phenylalanine; Valyl-Tryptophanyl-Valine; Valyl-Valine; Tryptophanyl-Glycyl-Aspartate; Hexanoate (N-C6:0); core 4; glcnac-alpha-1,4-core 1; de-Fuc form of PA6 (wo peptide linkage); cis-aconitate; O-methylhippurate; glycogenin G4G4; 5beta-cholestane-3alpha,7alpha,26-triol; 7alpha-hydroxycholest-4-en-3-one; 7alpha,12alpha-dihydroxycholest-4-en-3-one; 7-Ketolithocholate; Glycylleucine; Glycyl-Phenylalanine; D-glucarate; maltohexaose; 3-methylcrotonoylglycine; N-Acetyl-Tyrosine; Vanil-Lactate; N-Acetylvanilalanine; 2-Hydroxy-3-Methyl-Valerate; 2-Methyl-3-Hydroxy-Butyrate; 3-Methyl-Glutarate; Propionyl-Glycine; Mevalonate-Lactone; Tiglyl Glycine; Glutaconate; 3-Hydroxyisovaleric Acid; 3-Hydroxy-Adipate; 3-Hydroxy-Sebacic Acid; 3-Hydoxy-Suberic Acid; 5-Hydroxyhexanoic Acid; 7-Hydroxy-Octanoate; Ethylmalonic Acid; Hexanoyl-Glycine; Methyl-Succinate; Suberyl-Glycine; 7Z,10Z-Hexadecadienoic Acid; (Z,Z,Z)-7,10,13-Hexadecatrienoic Acid; Trans-Delta-2-Heptadecanoic Acid; Trans,Cis,Cis-2,11,14-Eicosatrienoic Acid; 5,8,11,14,17-Eicosapentenoic Acid; succinate semialdehyde; cholesterol-ester-palm; 15-deoxy-prostaglandin J2; tryptamine; N-methylsalsolinol; S-adenosylmethioninamine; apoB100; apoC1; apoC2; apoC3; Dopamine-4-O-Glucuronide; Dopamine-3-O-Glucuronide; 4-S-Glutathionyl-5,6-Dihydroxyindoline; 5-S-Cysteinyldopamine; 5-S-glutathionyl-dopamine; 6,7-dihydroxy-1,2,3,4-tetrahydroisoquinoline.
Boundary reactions, extracellular, closed by default: 1,2-dehydrosalsolinol; GD3; CMP-N-acetylneuraminate; GD2; GD1a; 5-S-glutathionyl-L-dopa; 5-S-Cysteinylglycine Dopa; 5-S-cysteinyldopa; Ganglioside Gm1; GM1b; GD1b; GT1b; 3-Dehydrochenodeoxychollyc acid; 7oxo-3alpha-hydroxy-5beta-cholan-24-oic acid; 3-Dehydrocholic acid; 3oxo-7alpha,12alpha-Dihydroxy-5beta-cholan-24-oic acid; 3-dehydro-Deoxycholate; 3-dehydro-Lithocholate; Cholic acid-24glucuronide, CA-24G; Cholic acid 3-sulfate; Chenodeoxycholic acid-24glucuronide, CDCA-24G; Chenodeoxycholic acid-3glucuronide, CDCA-3G; Deoxycholic acid-24glucuronide, CDA-24G; Deoxycholic acid-3glucuronide, CDA-3G; Deoxycholic acid 3-sulfate; Glycocholic acid 3-sulfate; Glycochenodeoxycholic acid 3-sulfate; Glycodeoxycholic acid 3-sulfate; Glycoursodeoxycholic acid 3-sulfate; Hyocholic acid-24glucuronide, HCA-24G; Hyocholic acid-6glucuronide, HCA-6G; Hyodeoxycholic acid-24glucuronide, HDCA-24G; Hyodeoxycholic acid-6glucuronide, HDCA-6G; Hyocholic acid; gamma-Muricholate; Lithocholic acid-24glucuronide, CDCA-24G; Lithocholic acid-3glucuronide, CDCA-3G; Lithocholic acid 3-sulfate; Taurocholic acid 3-sulfate; Taurochenodeoxycholic acid 3-sulfate; Taurodeoxycholic acid 3-sulfate; Taurohyocholic acid; N-(3alpha,6alpha,7alpha-Trihydroxy-5beta-cholan-24-oyl)taurine; Tauroursodeoxycholic acid 3-sulfate; 12-HT or M-VI, 12-hydroxy tacrolimus; 13,31-O-Didesmethyl-tacrolimus; 13-O-desmethyl tacrolimus, 13-DMT or M-I; 1,4-Dihydroxy-midazolam; 13,15-O-didesmethyl tacrolimus; 15,31-O-Didesmethyl-tacrolimus; 15-DMT or M-III, 15-O-desmethyl tacrolimus; 1-hydroxy S-ibuprofen; 1-hydroxy S-ibuprofen-glucuronide; 1'-OH-midazolam-glucuronide; 1'-OH-midazolam; 2-hydroxy-atorvastatin-acid / ortho-hydroxy-atorvastatin acid; 2-hydroxy-atorvastatin-acyl-glucuronide; 2-hydroxy-atorvastatin-lactone / ortho-hydroxy-atorvastatin lactone; 2-hydroxy-atorvastatin-lactone-glucuronide; 2-hydroxy-R-ibuprofen; 2-hydroxy-S-ibuprofen; 2-hydroxy S-ibuprofen-glucuronide; 31-DMT or M-II, 31-O-desmethyl tacrolimus; 3'-alpha,5'beta-dihydroxy-pravastatin / 3'-alpha5'beta6'beta-trihydroxy pravastatin; 3',5'-dihydrodiol-simvastatin-lactone form; 3-hydroxy R-ibuprofen; 3-hydroxy S-ibuprofen; 3-hydroxy S-ibuprofen-glucuronide; 3''-hydroxy-lovastatin acid form; 3'-hydroxy-simvastatin-acid form; 3-alpha-iso-pravastatin; 3-hydroxy-acetaminophen; 4-beta-OH-gliclazide; 4-hydroxy-atorvastatin-acid / para-hydroxy-atorvastatin acid; 4-hydroxy-atorvastatin-lactone / para-hydroxy-atorvastatin lactone; 4-OH-midazolam-glucuronide; 4-OH-midazolam; 3-keto-5,6,-dihydroxy-pravastatin; 5,6-epoxy-3-alpha-iso-pravastatin; 5-hydroxy-fluvastatin; 5-hydroxy-fluvastatin-glucuronide; 6-alpha-OH-gliclazide; 6-beta-OH-gliclazide; 6-beta-OH-gliclazide-glucuronide; 6'-beta-carboxy-simvastatin-acid form; 6-epipravastatin; 6'-beta-hydroxy-methyl-simvastatin-acid form; 6'-beta-hydroxy simvastatin acid; 6-hydroxy-fluvastatin; 6-hydroxy-fluvastatin-glucuronide; 7-alpha-OH-gliclazide; 7-beta-OH-gliclazide; 7-beta-OH-gliclazide-glucuronide; 7-hydroxy-3-alpha-iso-pravastatin; acetaminophen/paracetamol; Acetaminophen glucuronide; acetaminophen-glutathione-conjugate; AM19 (cyclosporine); AM1A4N (cyclosporine); AM1Ac (cyclosporine); AM1A (cyclosporine); AM1AL (cyclosporine); AM1c4N9 (cyclosporine); AM1c9 (cyclosporine); AM1c (cyclosporine); AM1c-glucuronide (cyclosporine); AM1 (cyclosporine); AM4N9 (cyclosporine); AM4N (cyclosporine); AM9 (cyclosporine); atorvastatin-acid; atorvastatin-lactone; R-carboxy ibuprofen; S-carboxy ibuprofen; S-carboxy ibuprofen glucuronide; carboxy-gliclazide; cerivastatin; cerivastatin-M1; cerivastatin-M23; cerivastatin-M24; cyclosporine; cyclosporine-sulphate; cysteine-conjugate-acetaminophen; deoxy-fluvastatin-dinor; N-desisopropyl-fluvastatin; dehydro-gliclazide; desacyl dehydro-pravastatin; 31-O-Desmethyl,19-Hydroxy,37, 39-Epoxy-tacrolimus; fluvastatin; des-isopropyl-dihydro-fluvastatin-tetranor; des-isopropyl-dihydro-fluvastatin-tetranor-glucuronide; glucuronide-conjugate of 3-methoxy-acetaminophen; Gliclazide; glucuronide-thiomethyl-acetaminophen conjugate; ibuprofen-R; ibuprofen-S; ibuprofen acyl glucuronide; Losartan-E3174/ losartan-M6; Losartan; Losartan-N1-glucuronide; Losartan-M1; Losartan-M2; Losartan-M4 (glucuronide derivative); Losartan-M5; Losartan-N2-glucuronide / Losartan-M7; Midazolam; Midazolam-glucuronide; acetaminophen-mercapturate-conjugate/N-acetyl-cysteine-acetaminophen; Methyl-hydroxy-gliclazide; N-desmethyl-rosuvastatin; acid metabolite of nifedipine; lactone form of nifedipine; Nitropyridine metabolite of nifedipine; hydroxy metabolite of nifedipine.
Boundary reactions, extracellular, closed by default: oxypurinol-1-riboside; oxypurinol-7-riboside; des-isoproylpropionic-acid-fluvastatin; pitavastatin; pitavastatin-lactone; pitavastatin-M3; pravastatin; pravastatin glucuronide; rosuvastatin; rosuvastatin-5S-lactone; sulphate-conjugate-3-methoxy-acetaminophen; simvastatin lactone form; simvastatin dihydroxy acid form; sulphate-conjugate of thiomethyl-acetaminophen; sulphate-conjugate-acetaminophen; Tacrolimus; taurine conjugate of S-ibuprofen; threo-isomer of fluvastain; trans-lactone-fluvastatin; Torasemide; Torasemide-M1; Torasemide-M3; Torasemide-M5; triol metabolite of pravastatin; thiomethyl-sulphoxide-acetaminophen-glucuronide; thiomethyl-sulphoxide-acetaminophen-sulphate; 1,2-diacylglycerol-chylomicron pool; fatty acid-chylomicron pool; 1-acylglycerol-chylomicron pool; 1,2-diacylglycerol-VLDL pool; fatty acid-VLDL pool; 1-acylglycerol-VLDL pool; fatty acid-uptake pool; (7Z)-octadecenoic acid; (7Z)-tetradecenoic acid; 7-palmitoleic acid; 9-heptadecylenic acid; bile-PC pool; carbonate; 20-hydroxy-arachidonate; steroids; xenobiotics; 1,2-diacylglycerol-LD-PC pool; N-formyl-L-glutamate; dehydrocholic acid; omega-muricholic acid; taurohyocholic acid; glycohyocholic acid; glycohyodeoxycholic acid; glycodehydrocholic acid; hyocholic acid; tauro-omega-muricholic acid; taurodehydrocholic acid; tauro-hyodeoxycholic acid.
Boundary reactions, extracellular, both ways: TAG-extraction; propanoate; butyrate; valeric acid; hexanoic acid; octanoic acid; decanoic acid; glucose; linoleate; linolenate; phytanic acid; histidine; isoleucine; leucine; lysine; methionine; phenylalanine; threonine; tryptophan; valine; H2O; O2; HDL; LDL; LDL remnant; CO2; alanine; asparagine; glutamine; tyrosine; cysteine; arginine; glycine; proline; serine; aspartate; glutamate; Pi; NH3; sulfate; urate; Fe2+; HCO3-; H+; choline; ethanolamine; glycerol; acetate; ornithine; sulfite; methylimidazoleacetic acid; 4-aminobutyrate; dopamine; noradrenaline; 5-hydroxy-L-tryptophan; adrenaline; Fe3+; D-aspartate; D-alanine; ethanol; 5-formyl-THF; lactose; H2S; 1-methylnicotinamide; thiamin-P; heme; biotin; biocytin; keratan sulfate I; keratan sulfate I, degradation product 1; keratan sulfate II (core 2-linked); keratan sulfate II (core 4-linked); chondroitin sulfate A (GalNAc4S-GlcA) proteoglycan; chondroitin sulfate B - dermatan sulfate (IdoA2S-GalNAc4S) proteoglycan; chondroitin sulfate C (GalNAc6S-GlcA) proteoglycan; chondroitin sulfate D (GlcNAc6S-GlcA2S) proteoglycan; chondroitin sulfate E (GalNAc4,6diS-GlcA) proteoglycan; hyaluronate; de-Fuc form of PA6; PA6; n2m2nmasn; sialyl-Tn antigen; estradiol-17beta 3-glucuronide; sarcosine; acetoacetate; pyruvate; (R)-3-hydroxybutanoate; L-lactate; D-lactate; mannose; xylitol; fructose; galactose; nicotinate; riboflavin; pyridoxine; pantothenate; folate; retinol; iodide; nitrite; chloride; alpha-tocopherol; alpha-tocotrienol; gamma-tocopherol; ascorbate; thiamin; hydrogen-cyanide; homoserine; leukotriene F4; oxalate; lipoic acid; glucosamine; selenate; 2-acetyl-1-alkyl-sn-glycero-3-phosphocholine; citrulline; D-xylose; glycophosphatidylinositol-(GPI)-anchored-protein-precursor; 13-cis-retinoyl-glucuronide; 25-hydroxyvitamin D2; calcidiol; 2-hydroxybutyrate; 2-methylcitrate; 3,4-dihydroxyphenylethyleneglycol; L-dopa; cGMP; L-3-amino-isobutanoate; D-3-amino-isobutanoate; 4-hydroxy-debrisoquine; 4-hydroxyphenylacetate; isocaproic-aldehyde; 4-pyridoxate; 5-alpha-dihydrotestosterone; pentaglutamyl-folate(DHF); 5-hydroxy-omeprazole; 5-methyl-THF; pentaglutamyl-folate(THF); hexaglutamyl-folate(DHF); heptaglutamyl-folate(DHF); L-arabitol; acetaldehyde; acetone; adenine; adenosine; ADP; ADP-ribose-2-phosphate; etiocholan-3alpha-ol-17-one 3-glucuronide; AKG; beta-alanine; aldosterone.
Boundary reactions, extracellular, both ways: AMP; androsterone; androsterone-glucuronide; 20alpha-hydroxy-4-pregnen-3-one; aquacob(III)alamin; L-arabinose; bilirubin-bisglucuronoside; bilirubin; cAMP; beta-carotene; (-)-trans-carveol; cys-gly; cholate; glycocholate; taurocholate; glycochenodeoxycholate; taurochenodeoxycholate; cholesterol; citrate; CMP; CO; creatine; cytosine; L-carnitine; cortisol; corticosterone; cytidine; deoxycytidine; deoxyadenosine; debrisoquin; deoxyguanosine; dehydroascorbic acid; dehydroepiandrosterone sulfate; dihydrofolate; deoxyinosine; 2,6-dimethylheptanoyl-carnitine; dopamine-3-O-sulfate; deoxyuridine; estradiol-17beta; estrone 3-sulfate; formate; 6-deoxy-L-galactose; globoside; GD1c; GDP; betaine; glycerate; GMP; GQ1b; GQ1balpha; guanosine; GSSG; GSH; GTP; H2O2; hypoxanthine; IMP; inositol; inosine; cystine; leukotriene B4; leukotriene C4; LTD4; leukotriene E4; limonene; maltose; methanol; L-metanephrine; methylglyoxal; NAD+; NADP+; nicotinamide; NO; norepinephrine sulfate; O2-; 9-O-acetylated-GD3; omeprazole; phenylacetylglutamine; progesterone; prostaglandin D2; prostaglandin E1; prostaglandin E2; prostaglandin F2alpha; pyridoxamine; pyridoxal; ribitol; retinoate; retinoyl-glucuronide; ribose; (S)-3-sulfolactate; sphinganine-1-phosphate; sphingosine-1-phosphate; serotonin; succinate; sucrose; taurine; thiocyanate; THF; thymine; thymidine; thyroxine; triiodothyronine; testosterone; thiosulfate; thromboxane A2; UDP; UMP; uracil; urea; uridine; UTP; vitamin D2; vitamin D3; 12-hydroxydodecanoic acid; estriol; etiocholanolone; D-ornithine; D-arginine; D-ribulose; creatinine; glucose-1,6-bisphosphate; L-iduronic acid; D-glucitol; G00032; orotate; pyridoxal-phosphate; xanthurenate; homovanillate; G00082; coproporphyrin I; coproporphyrin III; gpi_sig; dgpi_prot heparan sulfate; dem2emgacpail_prot heparan sulfate; 3-deoxy-D-glycero-D-galacto-2-nonulosonic acid; mem2emgacpail_prot heparan sulfate; m3gacpail_prot heparan sulfate; spermine; glycogen; adrenic acid; eicosanoate; arachidonate; ATP; DPA; ceramide-1P pool; DHA; 1,2-diacylglycerol-LD-TAG pool; dihomo-gamma-linolenate; omega-3-arachidonic acid; elaidate.
Boundary reactions, extracellular, both ways: (S)-Glycerate; palmitate; palmitolate; cerotic acid; histamine; margaric acid; lignocerate; gamma-linolenate; 1-acylglycerol-3P pool; nervonic acid; stearate; oleate; PC-LD pool; PE-LD pool; PG-CL pool; Phytanate; PS-LD pool; pentadecylic acid; retinyl-ester; stearidonic acid; TAG-VLDL pool; (9Z,12Z,15Z,18Z,21Z)-TPA; (6Z,9Z,12Z,15Z,18Z)-TPA; EPA; myristic acid; cis-vaccenic acid; 4-aminobutanal; CTP; DHAP; FAD; formaldehyde; glucose-1-phosphate; 3-ketolactose; uroporphyrinogen I; coproporphyrinogen I; GM2; GM1; PRPP; UDP-glucose; CDP; apoA1; Chenodeoxycholate; taurolithocholate; glycolithocholate; tauroursodeoxycholate; glycoursodeoxycholate; sulfochenodeoxycholate; lithocholate; ursodeoxycholate; sulfoglycolithocholate; sulfotaurolithocholate; reverse triiodthyronine; prostaglandin A1; prostaglandin A2; prostaglandin B2; prostaglandin E3; prostaglandin F1alpha; hypothiocyanite; Cyanosulfurous Acid Anion; Cyanate; hypochlorite; nitryl-chloride; gamma-CEHC-glucuronide; gamma-carboxyethyl-hydroxychroman; ceramide pool; hepoxilin A3; 3-Hydroxy Butyryl Carnitine; 3-Hydroxydodecanoylcarnitine; 3-Hydroxydecanoylcarnitine; 3-Hydroxyhexadecenoylcarnitine; 3-Hydroxyhexadecanoylcarnitine; 3-Hydroxy-Isovaleryl Carnitine; 3-Hydroxyoctadecadienoylcarnitine; 3-Hydroxyoctadecanoyl Carnitine; 3-Hydroxy-Tetradecanoyl Carnitine; 3-Hydroxy Tetradecenoyl-7-Carnitine; 3-Hydroxy Trans7,10-Hexadecadienoyl Carnitine; 3-Hydroxy Trans5,8Tetradecadienoyl Carnitine; Decanoyl Carnitine; Dodecanedioyl Carnitine; Hexadecanedioic Acid Mono-L-Carnitine Ester; O-butanoylcarnitine; Tiglyl Carnitine; Glutaryl Carnitine; Hexanoyl Carnitine; L-octanoylcarnitine; cis-erucic acid; behenic acid; Isovaleryl Carnitine; trans-4-hydroxy-L-proline; carnosine; 3alpha,12alpha-dihydroxy-5beta-cholanate; Glycylsarcosine; taurodeoxycholate; cysteamine; FMN; pantetheine; ubiquinone; ubiquinol; 4-hydroxyphenylpyruvate; 3-methyl-2-oxobutyrate; 2-oxo-3-methylvalerate; 4-methyl-2-oxopentanoate; 5-oxoproline; SAH; AICAR; anthranilate; 2-phospho-D-glycerate; 5-hydroxyindoleacetate; phosphocholine; L-cystathionine; dCMP; dimethylglycine; ethanolamine-phosphate; sn-glycerol-3-PC; glyceraldehyde; guanidinoacetate; homocysteine; isocitrate; 4-hydroxy-2-quinolinecarboxylic acid; L-2-aminoadipate; kynurenine; PEP; quinolinate; xanthosine; 3-phospho-D-glycerate; 3-hydroxyanthranilate; UDP-glucuronate; 3-hydroxy-L-kynurenine; nicotinate ribonucleotide; sn-glycerol-3-phosphate; argininosuccinate; O-acetylcarnitine; O-propanoylcarnitine; octadecenoylcarnitine(5); stearoylcarnitine; L-palmitoylcarnitine; palmitoleoyl-carnitine; 8,9-EET; 12(S)-HPETE; 15(S)-HPETE; 15-Keto-Prostaglandin F2A; 4-hydroxyphenyllactate; 3-hydroxyisobutyrate; hydracrylate; 3-(3-Hydroxy-Phenyl)Propionate Hydroxy Derivative Glucuronide; 3-Methylhistidine; 4-acetamidobutanoate; gamma-butyrobetaine; 5,6-Dihydrouracil.
Boundary reactions, extracellular, both ways: provitamin D3; Acetyl-Glycine; N-acetylornithine; Adipic Acid; SAM; (S)-2-aminobutanoate; 13(S)-HPODE; 5(S)-HETE; prostaglandin J2; lipoxin A4; anandamide; 5,6-EET; 11,12-EET; 14,15-EET; 9(10)-EpOME; 12(13)-EpOME; 6-oxo-prostaglandin F1alpha; beta-hydroxy-beta-methylbutyrate; 3-O-methyldopa; 6-trans-LTB4; 15(S)-HETrE; 15-deoxy-PGD2; androsterone sulfate; 15(S)-HEPE; leukotriene B5; 14,15-DiHETE; cortisone; Dodecanedioic Acid; methylmalonate; Hexadecanediocacid; homogentisate; Homocitrulline; hexanoyl-CoA; linoleic-carnitine; L-pipecolate; (R)-mevalonate; L-hydroxylysine; Sebacicacid; Suberic Acid; N6,N6,N6-trimethyl-L-lysine; tetradecenoylcarnitine(5); thromboxane B2; urocanate; 10-HETE; 1-Vaccenoyl-Cholesterol, Cholesterol-Ester (18:1, Delta 11); 1-Linoleoyl-Cholesterol, Cholesterol-Ester (18:2, Delta 9, 12); 1-Gamma-Linolenoyl-Cholesterol, Cholesterol-Ester (18:3, Delta 6, 9, 12); Cholesteryl Arachidonate, Cholesterol-Ester (20:4, Delta 5,8,11,14); 1-Timnodnoyl-Cholesterol, Cholesterol-Ester (20:5, Delta 5,8,11,14,17); Cholesteryl Docosahexanoate, Cholesterol-Ester (22:6, Delta 4,7,10,13,16,19); 3-(3-Hydroxy-Phenyl)Propionate; 3-methoxytyramine; 5-aminolevulinate; D-Arabitol; allantoin; cis-gondoic acid; lauric acid; glycolate; phenylacetate; 3-phosphoserine; hippurate; benzoate; normetanephrine; 16alpha-hydroxyestrone; retinal; maltotetraose; L-Prolinylglycine; dihydrobiopterin; tetrahydrobiopterin; Alanyl-Arginyl-Glycine; Glycyl-Histidyl-Asparagine; Glycyl-Valyl-Histidine; Isolecyl-Glycyl-Arginine; SM pool; L-Homocystine; F1alpha; N-acetylgalactosamine; N-acetylneuraminate; creatine-phosphate; azelaic acid; 3alpha,7alpha-dihydroxy-5beta-cholestanate; 3alpha,7alpha,12alpha-trihydroxy-5beta-cholestanate; 2-oxobutyrate; D-gluconic acid; fumarate; Glycylproline; malate; PPi; indoleacetate; NH4+; galactitol; glucuronate; putrescine; spermidine; xanthine; 4-hydroxybenzoate; 3,4-dihydroxyphenylacetate; phenylpyruvate; tyramine; 2-hydroxyphenylacetate; lanosterol; vanillylmandelate; glyoxalate; 2-methylbutyrylglycine; isovalerylglycine; Succinylacetone; 2-Hydroxy-Isovalerate; 2-Methyl-3-Hydroxy-Valerate; 3-Hydroxy-3-Methyl-Glutarate; 3-Methyl-Glutaconate; 3-Hydroxy-Glutarate; 4-Hydroxy-Butyrate; isobutyrylglycine; N-acetyl-L-cysteine; 4-coumarate; 15(R)-HEPE; ecgonine-methyl ester; 12-hydroxy-arachidonate; 18-hydroxy-arachidonate; squalene; 5-guanidino-2-oxopentanoate; 4-androstene-3,17-dione; dehydroepiandrosterone; 16alpha-hydroxydehydroepiandrosterone; 5alpha-androstane-3,17-dione; 5alpha-androstane-3alpha,17beta-diol; estrone; 2-hydroxyestrone; 2-hydroxyestradiol-17beta; 2-methoxyestrone; 2-methoxyestradiol-17beta; 21-hydroxyallopregnanolone; 11-deoxycortisol; 11-deoxycorticosterone; pregnenolone; allopregnanolone; 17alpha-hydroxyprogesterone; 17alpha-hydroxypregnenolone; 5alpha-pregnane-3,20-dione; pregnenolone sulfate; 17alpha-hydroxypregnenolone sulfate; 24-hydroxycholesterol; 26-hydroxycholesterol; 25-hydroxycholesterol; desmosterol; cholesterol-sulfate; 3-iodo-L-tyrosine; 3,5-diiodo-L-tyrosine; 13-cis-retinoate; 9-cis-retinoate.
Boundary reactions, extracellular, both ways: 2,5-dihydroxybenzoate; 3,4-dihydroxymandelate; formyl-N-acetyl-5-methoxykynurenamine; peroxynitrite; (18R)-HEPE; 5(S)-HEPE; 5,15-DiHETE; 11-dehydro-thromboxane B2; 4-hydroxy-2-nonenal; homocysteine-thiolactone; gamma-glutamyl-cysteine; N8-acetylspermidine; 5-methoxytryptophol; melatonin; 6-hydroxymelatonin; picolinic acid; salsolinol; uroporphyrin I; N-methylhistamine; porphobilinogen; 1,3-diaminopropane; methylamine; propane-1,2-diol; L-xylulose; D-xylulose; malonic-dialdehyde; sphingosine; hexadecenoylcarnitine(9); imidazole-4-acetate; 5-hydroxytryptophol; 5,10-methylene-THF; protoporphyrin; aminoacetone; quinonoid dihydrobiopterin; sphinganine; selenomethionine; N1-acetylspermidine; calcitriol; pristanic acid; 12,13-hydroxyoctadec-9(z)-enoate; 9,10-hydroxyoctadec-12(Z)-enoate; fructose-1,6-bisphosphate; cocaine; 5-amino-2-oxopentanoic acid; apoE; Dopamine 4-O-Sulphate; glucosylceramide pool; GM3; 3,4-Dihydroxyphenylethanol; PI pool; 12(S)-HHT; Galactosyl Glucosyl Ceramide; GA1; NADH; Ursodeoxycholic acid 3-sulfate; 3'-S-hydroxy-pravastatin; 3'-S-hydroxy-pravastatin-tetranor; 6'-beta-hydroxy-lovastatin lactone form; 6'-exomethylene-lovastatin-acid form; 6'-exomethylene-lovastatin lactone form; allopurinol; 3'-hydroxy-iso-delta-4',5'-hydroxy acid form of lovastatin; lovastatin lactone form; oxypurinol; 1-alpha,25-dihydroxyvitamin D2; 2-arachidonoylglycerol; TAG-chylomicron pool; (10Z)-heptadecenoic acid; (11Z,14Z)-eicosadienoic acid; (11Z,14Z,17Z)-eicosatrienoic acid; (13Z)-eicosenoic acid; (13Z)-octadecenoic acid; (13Z,16Z)-docosadienoic acid; 10,13,16,19-docosatetraenoic acid; 10,13,16-docosatriynoic acid; 12,15,18,21-tetracosatetraenoic acid; 13,16,19-docosatrienoic acid; 8,11-eicosadienoic acid; 9-eicosenoic acid; cis-cetoleic acid; henicosanoic acid; mead acid; nonadecylic acid; physeteric acid; tricosanoic acid; tridecylic acid; ximenic acid; retinyl palmitate; biomass; chenodiol; LacCer pool; arachidonate derivatives.

Subsystem: Exchange/demand reactions